S33_minglc_871_04-11-2021 (andreas-wagner-uzh/community-assembly-2022): Riboflavin metabolism
Organism: an organism or community that the file does not name
3 reactions.
The model file names no subsystems; reactions are grouped by the subsystem or pathway that their identifiers have in BiGG, VMH, KEGG or MetaCyc, so a group may be only a fragment of its pathway.

- ru5p-D => for + db4p in the cytosol. 3,4-Dihydroxy-2-butanone 4-phosphate synthase, no gene assigned.
- 4r5au + db4p => 2 H2O + Phosphate + dmlz in the cytosol. 6,7-Dimethyl-8-(1-D-ribityl)lumazine:6,7-dimethyl-8-(1-D-ribityl), no gene assigned.
- O2 + 2 Quinol => 2 H2O + 2 Chinone in the cytosol. Hydroquinone:oxygen oxidoreductase, no gene assigned.